A KEGG organism pathway
Organism: Bacillus sp. BH072 (Prokaryotes > Bacteria > Bacilli > Bacillus)
Projected from a reference pathway through KEGG orthologs, so not all of it need apply to this organism.

## Genes
  OY17_03415: DNA-directed RNA polymerase subunit beta [K03043; EC 2.7.7.6]
  OY17_03420: DNA-directed RNA polymerase subunit beta' [K03046; EC 2.7.7.6]
  OY17_03590: DNA-directed RNA polymerase subunit alpha [K03040; EC 2.7.7.6]
  OY17_10840: DNA-directed RNA polymerase subunit omega [K03060; EC 2.7.7.6]
  OY17_00835: DNA-directed RNA polymerase subunit delta [K03048]

Name of this pathway: RNA polymerase - Bacillus sp. BH072
KEGG pathway bacb03020
Class: Genetic Information Processing > Transcription
